Thiamine metabolism in Pseudomonas entomophila (strain L48)
Subsystem of Path2Models BMID000000141579, a genome-scale metabolic model of Pseudomonas entomophila (strain L48). It holds 12 reactions and 13 genes.
The model assigns no subsystems; reactions are grouped by the KEGG pathway of their KEGG reaction, so a group may be only a fragment of its pathway. Arrows are two-way because the pipeline did not curate directions.

1. glycine oxidase, EC 1.4.3.19
   2-iminoacetate ⇌ glycine  (intracellular)
   Genes: thiO [PSEEN4683]

2. L-cysteine:[ThiI] sulfurtransferase, EC 2.8.1.7
   L-cysteine zwitterion + [Enzyme]-cysteine ⇌ L-alanine zwitterion + [Enzyme]-S-sulfanylcysteine  (intracellular)
   Genes: PSEEN_RS04695 [PSEEN1010] or PSEEN_RS15475 [PSEEN3349]

3. R07461
   [Enzyme]-S-sulfanylcysteine + C15813 ⇌ C15814  (intracellular)
   Genes: thiI [PSEEN0391]

4. ATP:4-amino-2-methyl-5-phosphomethylpyrimidine phosphotransferase, EC 2.7.4.7
   2-Methyl-4-amino-5-hydroxymethylpyrimidine diphosphate + ADP ⇌ ATP + 4-amino-2-methyl-5-phosphonatomethylpyrimidine(2-)  (intracellular)
   Genes: PSEEN_RS22215 [PSEEN4802] or MetaCyc_GJB8_4565_MONOMER

5. ATP:4-amino-5-hydroxymethyl-2-methylpyrimidine 5-phosphotransferase, EC 2.7.1.49
   H(+) + ADP + 4-amino-2-methyl-5-phosphonatomethylpyrimidine(2-) ⇌ ATP + 4-amino-5-hydroxymethyl-2-methylpyrimidine  (intracellular)
   Genes: PSEEN_RS22215 [PSEEN4802] or MetaCyc_GJB8_4565_MONOMER

6. R03472
   4-amino-5-hydroxymethyl-2-methylpyrimidine ⇌ 5-amino-1-(5-phosphonato-D-ribosyl)imidazol-3-ium  (intracellular)
   Genes: thiC [PSEEN4977]

7. 2-methyl-4-amino-5-hydroxymethylpyrimidine-diphosphate:4-methyl-5-(2-phosphoethyl)-thiazole 2-methyl-4-aminopyridine-5-methenyltransferase, EC 2.5.1.3
   H(+) + 2-Methyl-4-amino-5-hydroxymethylpyrimidine diphosphate + 4-methyl-5-(2-phosphonatooxyethyl)thiazole(2-) ⇌ diphosphate(3-) + thiamine(1+) monophosphate(2-)  (intracellular)
   Genes: thiE [PSEEN4803] or MetaCyc_GJB8_4566_MONOMER

8. ATP:thiamin-phosphate phosphotransferase, EC 2.7.4.16
   ATP + thiamine(1+) monophosphate(2-) ⇌ ADP + Thiamine diphosphate  (intracellular)
   Genes: thiL [PSEEN0593] or MetaCyc_GJB8_557_MONOMER

9. Thiamin diphosphate phosphohydrolase, EC 3.6.1.15
   H2O + Thiamine diphosphate ⇌ H(+) + thiamine(1+) monophosphate(2-) + phosphate  (intracellular)
   Genes: thiL [PSEEN0593]

10. 1-Deoxy-D-xylulose-5-phosphate pyruvate-lyase (carboxylating), EC 2.2.1.7
   H(+) + pyruvate + D-glyceraldehyde 3-phosphate ⇌ CO(2) + 1-deoxy-D-xylulose 5-phosphate(2-)  (intracellular)
   Genes: dxs [PSEEN0600] or MetaCyc_GJB8_564_MONOMER

11. ATP:4-methyl-5-(2-hydroxyethyl)-thiazole 2-phosphotransferase, EC 2.7.1.50
   H(+) + ADP + 4-methyl-5-(2-phosphonatooxyethyl)thiazole(2-) ⇌ ATP + 5-(2-hydroxyethyl)-4-methylthiazole  (intracellular)
   Genes: MetaCyc_GJB8_4566_MONOMER

12. 2-(2-carboxy-4-methylthiazol-5-yl)ethyl phosphate isomerase, EC 5.3.99.10
   2-(2-carboxy-4-methylthiazol-5-yl)ethyl phosphate ⇌ (R,Z)- 2-(2-carboxy-4-methylthiazol-5(2H)-ylidene)ethyl phosphate  (intracellular)